# Cardiolipin Biosynthesis CL(15:0/a-15:0/23:0/24:0) (SMP0222436)

Organism: Homo sapiens
Category: Metabolite Pathway / Metabolic

## Description
Cardiolipin (CL) is an important component of the inner mitochondrial membrane where it constitutes about 20% of the total lipid composition. It is essential for the optimal function of numerous enzymes that are involved in mitochondrial energy metabolism (Wikipedia). Cardiolipin biosynthesis occurs mainly in the mitochondria, but there also exists an alternative synthesis route for CDP-diacylglycerol that takes place in the endoplasmic reticulum. This second route may supplement this pathway. All membrane-localized enzymes are coloured dark green in the image. First, dihydroxyacetone phosphate (or glycerone phosphate) from glycolysis is used by the cytosolic enzyme glycerol-3-phosphate dehydrogenase [NAD(+)] to synthesize sn-glycerol 3-phosphate. Second, the mitochondrial outer membrane enzyme glycerol-3-phosphate acyltransferase esterifies an acyl-group to the sn-1 position of sn-glycerol 3-phosphate to form 1-acyl-sn-glycerol 3-phosphate (lysophosphatidic acid or LPA). Third, the enzyme 1-acyl-sn-glycerol-3-phosphate acyltransferase converts LPA into phosphatidic acid (PA or 1,2-diacyl-sn-glycerol 3-phosphate) by esterifying an acyl-group to the sn-2 position of the glycerol backbone. PA is then transferred to the inner mitochondrial membrane to continue cardiolipin synthesis. Fourth, magnesium-dependent phosphatidate cytidylyltransferase catalyzes the conversion of PA into CDP-diacylglycerol. Fifth, CDP-diacylglycerol--glycerol-3-phosphate 3-phosphatidyltransferase synthesizes phosphatidylglycerophosphate (PGP). Sixth, phosphatidylglycerophosphatase and protein-tyrosine phosphatase dephosphorylates PGP to form phosphatidylglycerol (PG). Last, cardiolipin synthase catalyzes the synthesis of cardiolipin by transferring a phosphatidyl group from a second CDP-diacylglycerol to PG. It requires a divalent metal cation cofactor.

## Proteins
Glycerol-3-phosphate dehydrogenase [NAD(+)], cytoplasmic (GPD1, P21695); 1-Acyl-sn-glycerol-3-phosphate acyltransferase epsilon (AGPAT5, Q9NUQ2); Phosphatidate cytidylyltransferase 2 (CDS2, O95674); CDP-diacylglycerol--glycerol-3-phosphate 3-phosphatidyltransferase, mitochondrial (PGS1, Q32NB8); Phosphatidylglycerophosphatase and protein-tyrosine phosphatase 1 (PTPMT1, Q8WUK0); Cardiolipin synthase (CRLS1, Q9UJA2); Glycerol-3-phosphate acyltransferase

## Genes in the diagram
GPAM

## Metabolites
CDP-DG(15:0/15:0); Coenzyme A; Cytidine monophosphate; Cytidine triphosphate; Dihydroxyacetone phosphate; Glycerol 3-phosphate; Hydrogen Ion; LysoPA(15:0/0:0); NAD; NADH; Oleoyl-CoA; PA(15:0/15:0); PG(16:0/16:0); PGP(15:0/15:0); Phosphate; Pyrophosphate; Tetradecanoyl-CoA ; Water

## Reactions among these elements
1. Dihydroxyacetone phosphate + NADH => Glycerol 3-phosphate + NAD; catalyst: Glycerol-3-phosphate dehydrogenase [NAD(+)], cytoplasmic (GPD1)
2. CDP-DG(15:0/15:0) + Glycerol 3-phosphate => PGP(15:0/15:0) + Cytidine monophosphate; catalyst: CDP-diacylglycerol--glycerol-3-phosphate 3-phosphatidyltransferase, mitochondrial

## References
PMID 16678169, PMID 21173190, PMID 22409430, PMID 16460752, PMID 24549054, PMID 7772607, PMID 14702039, PMID 17974005